Cysteine Metabolism in an organism or community that the file does not name
Subsystem of GCF_012271835.1 (pascalaldo/bigg_models_data), a genome-scale metabolic model of an organism or community that the file does not name. It holds 5 reactions and 13 genes.
The model file names no subsystems; reactions are grouped by the subsystem or pathway that their identifiers have in BiGG, VMH, KEGG or MetaCyc, so a group may be only a fragment of its pathway.

1. Alanyl aminopeptidase (cys-gly), EC 3.4.11.1, 3.4.11.2, 3.4.11.23, 3.4.13.-, 3.4.13.18
   Cys Gly + H2O → L-Cysteine + Glycine  (cytosol)
   Genes: CLOINNGCF_012271835_10250 or CLOINNGCF_012271835_13120 or CLOINNGCF_012271835_13250 or (CLOINNGCF_012271835_03870 and CLOINNGCF_012271835_19960)

2. Cysteine Desulfhydrase, EC 4.4.1.1, 4.4.1.28, 4.4.1.8
   L-Cysteine + H2O → Hydrogen sulfide + Ammonium + Pyruvate  (cytosol)
   Genes: CLOINNGCF_012271835_02270 or CLOINNGCF_012271835_13115 or CLOINNGCF_012271835_13535 or CLOINNGCF_012271835_20850

3. Cysteine synthase, EC 2.5.1.47, 2.5.1.65
   O-Acetyl-L-serine + Hydrogen sulfide → Acetate + L-Cysteine + H+  (cytosol)
   Genes: CLOINNGCF_012271835_12475 or CLOINNGCF_012271835_12690 or CLOINNGCF_012271835_16185

4. Cysteine desulfurase
   L-Cysteine ⇌ L-Alanine + Sulfur  (cytosol)
   Genes: CLOINNGCF_012271835_10250

5. Serine O-acetyltransferase, EC 2.3.1.30
   Acetyl-CoA + L-Serine ⇌ O-Acetyl-L-serine + CoA  (cytosol)
   Genes: CLOINNGCF_012271835_12685